Organism: Escherichia coli E24377A
Category: Metabolite Pathway / Metabolic
Propagated by homology from SMP0000853

Description:
The biosynthesis of glutathione starts with the introduction of L-glutamic acid through either a glutamate:sodium symporter, glutamate / aspartate : H+ symporter GltP or a glutamate / aspartate ABC transporter. Once in the cytoplasm, L-glutamice acid reacts with L-cysteine through an ATP glutamate-cysteine ligase resulting in gamma-glutamylcysteine. This compound reacts which Glycine through an ATP driven glutathione synthetase thus catabolizing Glutathione. This compound is metabolized through a spontaneous reaction with an oxidized glutaredoxin resulting in a reduced glutaredoxin and an oxidized glutathione. This compound is reduced by a NADPH glutathione reductase resulting in a glutathione. Glutathione can then be degraded into various different glutathione containing compounds by reacting with a napthalene or Bromobenzene-2,3-oxide through a glutathione S-transferase.

References:
PMID 8905232, PMID 9278503, PMID 16738553, PMID 1551855, PMID 2537813, PMID 1971622, PMID 2254324, PMID 2017136, PMID 11206551, PMID 11258796

Pathway: Glutathione Metabolism (SMP0402846)